A KEGG organism pathway
Organism: Mycteria americana (wood stork) (Eukaryotes > Animals > Birds > other Neoaves)
Projected from a reference pathway through KEGG orthologs, so not all of it need apply to this organism.
Only part of this genome's gene assignments is listed here.

[Reaction sequence 1]
(1) Glycerone phosphate <=> D-Glyceraldehyde 3-phosphate. D-Glyceraldehyde 3-phosphate <=> Glycerone phosphate (R01015, EC 5.3.1.1). Catalysed by triosephosphate isomerase (TIM): TPI1 (142414020).
(2) D-Glyceraldehyde 3-phosphate <=> 3-Phospho-D-glyceroyl phosphate. D-Glyceraldehyde 3-phosphate + Orthophosphate + NAD+ <=> 3-Phospho-D-glyceroyl phosphate + NADH + H+ (R01061, EC 1.2.1.12). Catalysed by glyceraldehyde 3-phosphate dehydrogenase (phosphorylating): GAPDH (142414278).
(3) 3-Phospho-D-glyceroyl phosphate <=> 3-Phospho-D-glycerate. ATP + 3-Phospho-D-glycerate <=> ADP + 3-Phospho-D-glyceroyl phosphate (R01512, EC 2.7.2.3). Catalysed by phosphoglycerate kinase: PGK1 (142415028).
(4) 3-Phospho-D-glycerate <=> 2-Phospho-D-glycerate. 2-Phospho-D-glycerate <=> 3-Phospho-D-glycerate (R01518, EC 5.4.2.11). Catalysed by 2,3-bisphosphoglycerate-dependent phosphoglycerate mutase: PGAM1 (142411208).
(5) 2-Phospho-D-glycerate <=> Phosphoenolpyruvate. 2-Phospho-D-glycerate <=> Phosphoenolpyruvate + H2O (R00658, EC 4.2.1.11). Catalysed by enolase 1/2/3: ENO2 (142413943), ENO1 (142418646); enolase 4: ENO4 (142411128).
(6) Phosphoenolpyruvate => Pyruvate. ATP + Pyruvate <=> ADP + Phosphoenolpyruvate (R00200, EC 2.7.1.40). Catalysed by pyruvate kinase: PKM (142411543).

[Reaction sequence 2]
(1) D-Fructose 6-phosphate + D-Glyceraldehyde 3-phosphate <=> D-Erythrose 4-phosphate + D-Xylulose 5-phosphate (R01067, EC 2.2.1.1). Catalysed by transketolase: TKT (142415426).
(2) D-Erythrose 4-phosphate + D-Fructose 6-phosphate <=> Sedoheptulose 7-phosphate + D-Glyceraldehyde 3-phosphate. Sedoheptulose 7-phosphate + D-Glyceraldehyde 3-phosphate <=> D-Erythrose 4-phosphate + D-Fructose 6-phosphate (R08575, EC 2.2.1.2). Catalysed by transaldolase: TALDO1 (142409972).
(3) Sedoheptulose 7-phosphate + D-Glyceraldehyde 3-phosphate <=> D-Ribose 5-phosphate + D-Xylulose 5-phosphate (R01641, EC 2.2.1.1). Catalysed by transketolase: TKT.
(4) D-Xylulose 5-phosphate <=> D-Ribulose 5-phosphate. D-Ribulose 5-phosphate <=> D-Xylulose 5-phosphate (R01529, EC 5.1.3.1). Catalysed by ribulose-phosphate 3-epimerase: RPE (142414803).
(5) D-Ribulose 5-phosphate <=> D-Ribose 5-phosphate. D-Ribose 5-phosphate <=> D-Ribulose 5-phosphate (R01056, EC 5.3.1.6). Catalysed by ribose 5-phosphate isomerase A: RPIA (142408849).

[Reaction sequence 3]
(1) Oxaloacetate + Acetyl-CoA => Citrate. Citrate + CoA <=> Acetyl-CoA + H2O + Oxaloacetate (R00351, EC 2.3.3.1). Catalysed by citrate synthase: CS (142421022).
(2) Citrate => Isocitrate. Citrate <=> cis-Aconitate + H2O (R01325, EC 4.2.1.3). Catalysed by aconitate hydratase: ACO2 (142408930), ACO1 (142421765). Then: Isocitrate <=> cis-Aconitate + H2O (R01900, EC 4.2.1.3). Catalysed by aconitate hydratase: ACO2, ACO1. Alternatively: Citrate <=> Isocitrate (R01324, EC 4.2.1.3). Catalysed by aconitate hydratase: ACO2, ACO1.
(3) Isocitrate => 2-Oxoglutarate. Isocitrate + NADP+ <=> Oxalosuccinate + NADPH + H+ (R01899, EC 1.1.1.42). Catalysed by isocitrate dehydrogenase: IDH2 (142411885), IDH1 (142414342). Then: Oxalosuccinate <=> 2-Oxoglutarate + CO2 (R00268, EC 1.1.1.42). Catalysed by isocitrate dehydrogenase: IDH2, IDH1. Alternatively: Isocitrate + NADP+ <=> 2-Oxoglutarate + CO2 + NADPH + H+ (R00267, EC 1.1.1.42). Catalysed by isocitrate dehydrogenase: IDH2, IDH1. Alternatively: Isocitrate + NAD+ <=> 2-Oxoglutarate + CO2 + NADH + H+ (R00709, EC 1.1.1.41). Catalysed by isocitrate dehydrogenase (NAD+): IDH3G (142404110), IDH3B (142408802), IDH3A (142411606).

[Reaction sequence 4]
(1) 3-Phospho-D-glycerate <=> 3-Phosphonooxypyruvate. 3-Phospho-D-glycerate + NAD+ <=> 3-Phosphonooxypyruvate + NADH + H+ (R01513, EC 1.1.1.95). Catalysed by D-3-phosphoglycerate dehydrogenase / 2-oxoglutarate reductase: PHGDH (142412582).
(2) 3-Phosphonooxypyruvate <=> O-Phospho-L-serine. O-Phospho-L-serine + 2-Oxoglutarate <=> 3-Phosphonooxypyruvate + L-Glutamate (R04173, EC 2.6.1.52). Catalysed by phosphoserine aminotransferase: PSAT1 (142421573).
(3) O-Phospho-L-serine => L-Serine. O-Phospho-L-serine + H2O <=> L-Serine + Orthophosphate (R00582, EC 3.1.3.3). Catalysed by phosphoserine phosphatase: PSPH (142417479).

[Reaction sequence 5]
(1) L-Glutamate => L-Glutamyl 5-phosphate. ATP + L-Glutamate <=> ADP + L-Glutamyl 5-phosphate (R00239, EC 2.7.2.11). Catalysed by delta-1-pyrroline-5-carboxylate synthetase: ALDH18A1 (142411046).
(2) L-Glutamyl 5-phosphate => L-Glutamate 5-semialdehyde. L-Glutamate 5-semialdehyde + Orthophosphate + NADP+ <=> L-Glutamyl 5-phosphate + NADPH + H+ (R03313, EC 1.2.1.41). Catalysed by delta-1-pyrroline-5-carboxylate synthetase: ALDH18A1.
(3) L-Glutamate 5-semialdehyde => (S)-1-Pyrroline-5-carboxylate. L-Glutamate 5-semialdehyde <=> (S)-1-Pyrroline-5-carboxylate + H2O (R03314). Non-enzymatic.
(4) (S)-1-Pyrroline-5-carboxylate => L-Proline. L-Proline + NADP+ <=> (S)-1-Pyrroline-5-carboxylate + NADPH + H+ (R01251, EC 1.5.1.2). Catalysed by pyrroline-5-carboxylate reductase: PYCR3 (142406456), PYCR1 (142418005).

[Reaction sequence 6 (genes listed for only part of it)]
(1) Ammonia => Carbamoyl phosphate. 2 ATP + Ammonia + CO2 + H2O <=> 2 ADP + Orthophosphate + Carbamoyl phosphate (R00149, EC 6.3.4.16). Catalysed by carbamoyl-phosphate synthase (ammonia): CPS1 (142414374).
(2) Carbamoyl phosphate + L-Ornithine => L-Citrulline. Carbamoyl phosphate + L-Ornithine <=> Orthophosphate + L-Citrulline (R01398, EC 2.1.3.3). Catalysed by ornithine carbamoyltransferase: OTC (142404881).
(3) L-Citrulline + L-Aspartate => N-(L-Arginino)succinate. ATP + L-Citrulline + L-Aspartate <=> AMP + Diphosphate + N-(L-Arginino)succinate (R01954, EC 6.3.4.5). Catalysed by argininosuccinate synthase: ASS1 (142418049).
(4) N-(L-Arginino)succinate => L-Arginine + Fumarate. Reaction R01086.
(5) L-Arginine => L-Ornithine + Urea. L-Arginine + H2O <=> L-Ornithine + Urea (R00551, EC 3.5.3.1). Catalysed by arginase: ARG2 (142410425).

[Further reactions]
* 3-Methyl-2-oxobutanoic acid <=> L-Valine. L-Valine + 2-Oxoglutarate <=> 3-Methyl-2-oxobutanoic acid + L-Glutamate (R01214, EC 2.6.1.42). Catalysed by branched-chain amino acid aminotransferase: BCAT1 (142411675).
* (S)-3-Methyl-2-oxopentanoic acid <=> L-Isoleucine. L-Isoleucine + 2-Oxoglutarate <=> (S)-3-Methyl-2-oxopentanoic acid + L-Glutamate (R02199, EC 2.6.1.42). Catalysed by branched-chain amino acid aminotransferase: BCAT1.
* L-Homocysteine => L-Methionine. 5-Methyltetrahydrofolate + L-Homocysteine <=> Tetrahydrofolate + L-Methionine (R00946, EC 2.1.1.13). Catalysed by 5-methyltetrahydrofolate--homocysteine methyltransferase: MTR (142407010).
* L-Threonine => 2-Oxobutanoate. L-Threonine <=> 2-Oxobutanoate + Ammonia (R00996, EC 4.3.1.19). Catalysed by threonine dehydratase: 142411361; L-serine/L-threonine ammonia-lyase: SDSL (142416633).
* L-Methionine => S-Adenosyl-L-methionine. Orthophosphate + Diphosphate + S-Adenosyl-L-methionine <=> ATP + L-Methionine + H2O (R00177, EC 2.5.1.6). Catalysed by S-adenosylmethionine synthetase: MAT1A (142411370), MAT2B (142413616), MAT2A (142420162), 142421776.
* N-Acetylornithine => L-Ornithine. N-Acetylornithine + H2O <=> Acetate + L-Ornithine (R00669, EC 3.5.1.14). Catalysed by aminoacylase: ACY1 (142415595).
* D-Fructose 6-phosphate <=> D-Fructose 1,6-bisphosphate. ATP + D-Fructose 6-phosphate <=> ADP + D-Fructose 1,6-bisphosphate (R00756, EC 2.7.1.11). Catalysed by 6-phosphofructokinase 1: PFKP (142405302), PFKL (142412423), PFKM (142421091).
* D-Fructose 1,6-bisphosphate <=> D-Glyceraldehyde 3-phosphate. D-Fructose 1,6-bisphosphate <=> Glycerone phosphate + D-Glyceraldehyde 3-phosphate (R01068, EC 4.1.2.13). Catalysed by fructose-bisphosphate aldolase, class I: ALDOC (142417315), ALDOB (142422013).
* Phenylpyruvate => L-Phenylalanine. L-Phenylalanine + 2-Oxoglutarate <=> Phenylpyruvate + L-Glutamate (R00694, EC 2.6.1.1). Catalysed by aspartate aminotransferase, cytoplasmic: GOT1 (142411223); aspartate aminotransferase, mitochondrial: GOT2 (142413837).
* 3-(4-Hydroxyphenyl)pyruvate => L-Tyrosine. L-Tyrosine + 2-Oxoglutarate <=> 3-(4-Hydroxyphenyl)pyruvate + L-Glutamate (R00734, EC 2.6.1.1). Catalysed by aspartate aminotransferase, cytoplasmic: GOT1; aspartate aminotransferase, mitochondrial: GOT2.
* L-Serine + L-Homocysteine => L-Cystathionine. L-Serine + L-Homocysteine <=> L-Cystathionine + H2O (R01290, EC 4.2.1.22). Catalysed by cystathionine beta-synthase: 142418020.
* D-Ribose 5-phosphate => 5-Phospho-alpha-D-ribose 1-diphosphate. ATP + D-Ribose 5-phosphate <=> AMP + 5-Phospho-alpha-D-ribose 1-diphosphate (R01049, EC 2.7.6.1). Catalysed by ribose-phosphate pyrophosphokinase: PRPS2 (142404903), PRPS1 (142414955).
* L-Aspartate <=> Oxaloacetate. L-Aspartate + 2-Oxoglutarate <=> Oxaloacetate + L-Glutamate (R00355, EC 2.6.1.1). Catalysed by aspartate aminotransferase, cytoplasmic: GOT1; aspartate aminotransferase, mitochondrial: GOT2.
* L-Aspartate => L-Asparagine. ATP + L-Aspartate + L-Glutamine + H2O <=> AMP + Diphosphate + L-Asparagine + L-Glutamate (R00578, EC 6.3.5.4). Catalysed by asparagine synthase (glutamine-hydrolysing): ASNS (142405444).
* L-Glutamate => L-Glutamine. ATP + L-Glutamate + Ammonia <=> ADP + Orthophosphate + L-Glutamine (R00253, EC 6.3.1.2). Catalysed by glutamine synthetase: GLUL (142412536), 142418188.
* L-Threonine <=> Glycine. L-Threonine <=> Glycine + Acetaldehyde (R00751, EC 4.1.2.48). Catalysed by threonine aldolase: 142417715.
* Glycine <=> L-Serine. 5,10-Methylenetetrahydrofolate + Glycine + H2O <=> Tetrahydrofolate + L-Serine (R00945, EC 2.1.2.1). Catalysed by glycine hydroxymethyltransferase: SHMT1 (142416223), SHMT2 (142421071).
* L-Serine => Pyruvate. L-Serine <=> Pyruvate + Ammonia (R00220, EC 4.3.1.17, 4.3.1.19). Catalysed by threonine dehydratase: 142411361; L-serine/L-threonine ammonia-lyase: SDSL.
* 2-Oxoglutarate <=> L-Glutamate. L-Alanine + 2-Oxoglutarate <=> Pyruvate + L-Glutamate (R00258, EC 2.6.1.2). Catalysed by alanine transaminase: GPT2 (142413941).
* (S)-1-Pyrroline-5-carboxylate => L-Proline. L-Proline + NAD+ <=> (S)-1-Pyrroline-5-carboxylate + NADH + H+ (R01248, EC 1.5.1.2). Catalysed by pyrroline-5-carboxylate reductase: PYCR3, PYCR1.
* L-Phenylalanine => L-Tyrosine. Tetrahydrobiopterin + L-Phenylalanine + Oxygen <=> Dihydrobiopterin + L-Tyrosine + H2O (R01795, EC 1.14.16.1). Catalysed by phenylalanine-4-hydroxylase: PAH (142404701).
* L-Leucine <=> 4-Methyl-2-oxopentanoate. L-Leucine + 2-Oxoglutarate <=> 4-Methyl-2-oxopentanoate + L-Glutamate (R01090, EC 2.6.1.42). Catalysed by branched-chain amino acid aminotransferase: BCAT1.

This pathway is Biosynthesis of amino acids - Mycteria americana (wood stork).
KEGG pathway mame01230
Class: Pathway map

[Modules complete in this genome]
* Serine biosynthesis, glycerate-3P => serine (M00020)
* Citrate cycle, first carbon oxidation, oxaloacetate => 2-oxoglutarate (M00010)
* Glycolysis, core module involving three-carbon compounds (M00002)
* PRPP biosynthesis, ribose-5P => PRPP (M00005)
* Pentose phosphate pathway, non-oxidative phase, fructose-6P => ribose-5P (M00007)
* Proline biosynthesis, glutamate => proline (M00015)
